AGORA2 Bacillus cereus VD118: Pentose and glucuronate interconversions
Organism: Bacillus cereus VD118
17 reactions and 33 genes.

1. 2,5-dioxopentanoate:NADP+ 5-oxidoreductase, EC 1.2.1.3, 1.2.1.26
   2,5-Dioxopentanoate + Water + Nicotinamide adenine dinucleotide phosphate <-> 2-Oxoglutarate + 2 proton + Nicotinamide adenine dinucleotide phosphate - reduced  (cytosol)
   Genes: IIQ_RS05005

2. L-arabinitol:NADP oxidoreductase, EC 1.1.1.21
   L-arabinitol + Nicotinamide adenine dinucleotide phosphate <-> L-arabinose + proton + Nicotinamide adenine dinucleotide phosphate - reduced  (cytosol)
   Genes: IIQ_RS21575 or IIQ_RS26330 or IIQ_RS00605

3. L-arabinose isomerase, EC 5.3.1.4
   L-arabinose <-> L-Ribulose  (cytosol)
   Genes: IIQ_RS14825 or WP_002112970.1 or IIQ_RS27175 or IIQ_RS05995 or IIQ_RS27145 or IIQ_RS27180

4. 2-dehydro-3-deoxygluconokinase, EC 2.7.1.178, 2.7.1.45
   2-Dehydro-3-deoxy-D-gluconate + ATP -> 2-Dehydro-3-deoxy-D-gluconate 6-phosphate + ADP + proton  (cytosol)
   Genes: IIQ_RS04230

5. D ribose aldose ketose isomerase
   D-ribose <-> D-ribulose  (cytosol)
   Genes: IIQ_RS07210

6. GDP-L-gulose-epimerase
   GDP-L-gulose <-> GDP-L-galactose  (cytosol)
   Genes: IIQ_RS05670

7. GDP-L-galactose phosphorylase
   hydrogenphosphate + GDP-L-galactose <-> D-galactopyranose 1-phosphate + GDP + proton  (cytosol)
   Genes: WP_016104337.1

8. L-Galactono-1,4-lactone:oxygen 3-oxidoreductase
   L-Galactono-1,4-lactone + O2 <-> L-ascorbate + Hydrogen peroxide + proton  (cytosol)
   Genes: WP_016104830.1 or WP_016104110.1

9. D-Galactono-1,4-lactone hydroxyacylhydrolase
   gamma-D-Galactonolactone + Water <-> D-Galactonate + proton  (cytosol)
   Genes: WP_002029319.1

10. ATP:D-galacturonate 1-phosphotransferase
   ATP + D-Galacturonate <-> ADP + D-Galacturonate 1-phosphate  (cytosol)
   Genes: WP_016105211.1 or WP_016105300.1 or IIQ_RS15480 or WP_002015274.1 or IIQ_RS14995

11. glucuronate isomerase (D-glucuronate), EC 5.3.1.12
   D-glucuronate <-> D-Fructuronate  (cytosol)
   Genes: WP_016104288.1

12. glucuronate isomerase (D-galacturonate), EC 5.3.1.12
   D-Galacturonate <-> D-Tagaturonate  (cytosol)
   Genes: WP_016104288.1

13. L-ribulose-5-phosphate 3-epimerase, EC 5.1.3.22, 5.-.-.-
   L-Ribulose 5-phosphate <-> L-Xylulose 5-phosphate  (cytosol)
   Genes: 1053231.3.4207_38.peg

14. UDP galactose:undecaprenyl-phosphate galactose phosphotransferase
   Undecaprenyl phosphate + UDP-D-galactose(2-) <-> alpha-D-Galactosyl-diphosphoundecaprenol + UMP  (cytosol)
   Genes: IIQ_RS17495 or IIQ_RS27240

15. UDP-N-acetyl-D-glucosaminuronate 4-epimerase
   UDP-N-acetyl-D-glucosaminouronate <-> UDP-N-acetyl-D-galactosaminuronic acid  (cytosol)
   Genes: IIQ_RS05670

16. UDPglucoseNAD+ oxidoreductase, EC 1.1.1.22
   Water + 2 Nicotinamide adenine dinucleotide + UDPglucose <-> 3 proton + 2 Nicotinamide adenine dinucleotide - reduced + UDP-D-glucuronate  (cytosol)
   Genes: IIQ_RS27190 or IIQ_RS05675 or IIQ_RS05985 or IIQ_RS26855 or IIQ_RS01875

17. xylose isomerase, EC 5.3.1.5
   aldehydo-D-xylose <-> D-xylulose  (cytosol)
   Genes: IIQ_RS25590 or WP_002112570.1

Genes: IIQ_RS05005, IIQ_RS21575, IIQ_RS26330, IIQ_RS00605, IIQ_RS14825, WP_002112970.1, IIQ_RS27175, IIQ_RS05995, IIQ_RS27145, IIQ_RS27180, IIQ_RS04230, IIQ_RS07210, WP_016104337.1, IIQ_RS05670, WP_016104830.1, WP_016104110.1, WP_002029319.1, WP_016105211.1, WP_016105300.1, IIQ_RS15480, WP_002015274.1, IIQ_RS14995, WP_016104288.1, 1053231.3.4207_38.peg, IIQ_RS17495, IIQ_RS27240, IIQ_RS27190, IIQ_RS05675, IIQ_RS05985, IIQ_RS26855, IIQ_RS01875, IIQ_RS25590, WP_002112570.1